Path2Models BMID000000142106: Phenylalanine metabolism
Organism: Lawsonia intracellularis N343
1 reaction and 1 gene.
The model assigns no subsystems; reactions are grouped by the KEGG pathway of their KEGG reaction, so a group may be only a fragment of its pathway. Arrows are two-way because the pipeline did not curate directions.

- diphosphate(3-) + AMP + phenylacetyl-CoA(4-) <-> CoA + ATP + phenylacetate in the intracellular. Phenylacetate:CoA ligase (EC 6.2.1.-, 6.2.1.30), encoded by LAW_RS03470.